One subsystem of GCA_900475675.1 (dienerlab/2026_strain_course), a genome-scale metabolic model of an organism or community that the file does not name: 5 reactions and 1 gene.

reaction | equation | compartment | EC | gene rule | PMID
N-Carbamoyl-beta-alanine amidohydrolase | H2O + 2 H+ + 3-Ureidopropanoate -> CO2 + NH3 + beta-Alanine | cytosol | 3.5.1.6 | LS483403_1_523 | -
3-Ureidoisobutyrate amidohydrolase | H2O + 2 H+ + 3-Ureidoisobutyrate -> CO2 + NH3 + 3-Aminoisobutanoate | cytosol | 3.5.1.6 | LS483403_1_523 | -
alpha-fluoro-beta-ureidopropionic acid amidohydrolase | H2O + 2 H+ + 2-Fluoro-3-ureidopropionic acid -> CO2 + NH3 + alpha-Fluoro-beta-alanine | cytosol | 3.5.1.6 | LS483403_1_523 | -
3-Ureidoisobutyrate amidohydrolase | H2O + 2 H+ + 3-Ureidoisobutyrate -> CO2 + NH3 + D-3-Amino-isobutanoate | cytosol | 3.5.1.6 | LS483403_1_523 | -
3-Ureidoisobutyrate amidohydrolase | H2O + 2 H+ + 3-Ureidoisobutyrate -> CO2 + NH3 + L-3-Amino-isobutyrate | cytosol | 3.5.1.6 | LS483403_1_523 | -

Subsystem: thymine degradation